NAD metabolism in Pseudomonas fluorescens SBW25
Subsystem of AGORA2 Pseudomonas fluorescens SBW25, a genome-scale metabolic model of Pseudomonas fluorescens SBW25, version 2.01. It holds 16 reactions and 19 genes.
Reactions are grouped by the subsystem they have in other AGORA2 strains.

reaction | equation | compartment | EC | gene rule | PMID
L-aspartate oxidase | L-aspartate + H2O + O2 → Hydrogen peroxide + Ammonium + Oxaloacetate | cytoplasm | 1.4.3.16 | PFLU_RS07225 | -
L-aspartate oxidase | L-aspartate + Fumarate → H+ + Iminoaspartate + Succinate | cytoplasm | 1.4.3.16 | - | -
quinolinate synthase | Dihydroxyacetone phosphate + Iminoaspartate → 2 H2O + phosphate + quinolinate(2-) | cytoplasm | 4.1.99.- | 216595.4.5035.peg | -
Nicotinate-Nucleotide Diphosphorylase (Carboxylating) | 2 H+ + 5-Phospho-alpha-D-ribose 1-diphosphate + quinolinate(2-) → CO2 + Nicotinate D-ribonucleotide + Diphosphate | cytoplasm | 2.4.2.19 | 216595.4.1032.peg | -
Nicotinate-Nucleotide Adenylyltransferase | ATP + H+ + Nicotinate D-ribonucleotide → Deamino-NAD+ + Diphosphate | cytoplasm | 2.7.7.1, 2.7.7.18 | 216595.4.5549.peg | -
NAD synthase (nh3) | ATP + Deamino-NAD+ + Ammonium → AMP + H+ + NAD+ + Diphosphate | cytoplasm | 6.3.1.5, 6.3.5.1 | 216595.4.2723.peg or 216595.4.782.peg | -
Nicotinate-nucleotide dimethylbenzimidazole phosphoribosyltransferase | 5,6-Dimethylbenzimidazole + Nicotinate D-ribonucleotide → N1-(5-Phospho-alpha-D-ribosyl)-5,6-dimethylbenzimidazole + H+ + Nicotinate | cytoplasm | 2.4.2.21 | PFLU_RS21995 | -
NAPRTase | H+ + Nicotinate + 5-Phospho-alpha-D-ribose 1-diphosphate → Nicotinate D-ribonucleotide + Diphosphate | cytoplasm | 2.4.2.11 | PFLU_RS12320 or PFLU_RS02705 | -
Nicotinate D-Ribonucleotide Phosphohydrolase | H2O + Nicotinate D-ribonucleotide → Nicotinate D-ribonucleoside + phosphate | cytoplasm | 3.1.3.-, 3.1.3.5 | PFLU_RS08400 | -
nucleotide phosphatase | H+ + Nicotinate + alpha-D-Ribose 1-phosphate ⇌ Nicotinate D-ribonucleoside + phosphate | cytoplasm | 2.4.2.1 | PFLU_RS28715 | -
L-aspartate oxidase | L-aspartate + O2 → Hydrogen peroxide + H+ + Iminoaspartate | cytoplasm | 1.4.3.16 | 216595.4.1685.peg or 216595.4.1690.peg | -
NAD Kinase | ATP + NAD+ → ADP + H+ + NADP+ | cytoplasm | 2.7.1.23 | PFLU_RS13060 | -
NAD kinase (dTTP) | dTTP + NAD+ → dTDP + H+ + NADP+ | cytoplasm | 2.7.1.23 | PFLU_RS13060 | -
NMN phosphatase | ADP + H+ + NMN → ATP + N-Ribosylnicotinamide | cytoplasm | 3.1.3.2 | PFLU_RS13690 | -
Purine-Nucleoside Phosphorylase | phosphate + N-Ribosylnicotinamide ⇌ H+ + Nicotinamide + alpha-D-Ribose 1-phosphate | cytoplasm | 2.4.2.-, 2.4.2.1 | PFLU_RS28715 | -
NAD(P) transhydrogenase (B-specific) | NAD+ + NADPH ⇌ NADH + NADP+ | cytoplasm | 1.6.1.1 | PFLU_RS07725 or PFLU_RS00550 or PFLU_RS00555 or PFLU_RS00545 | -